Reactions with no subsystem in an organism or community that the file does not name
Subsystem of F3M07 (sirno/niche_expansion_data), a genome-scale metabolic model of an organism or community that the file does not name. It holds 20 reactions and 16 genes.

reaction | equation | compartment | EC | gene rule | PMID
Arsenate reductase (thioredoxin) | Arsenate + Reduced thioredoxin => Arsenite + H2O + Oxidized thioredoxin | cytosol | 1.20.4.4 | SEED_fig_6666666_304739_peg_572 | -
3 hydroxyacyl CoA dehydratase  3 hydroxybutanoyl CoA | S 3 Hydroxybutyryl CoA <=> Crotonoyl-CoA + H2O | cytosol | - | SEED_fig_6666666_304739_peg_2537 | -
3 hydroxyacyl CoA dehydratase  3 hydroxydodecanoyl CoA | (S)-3-Hydroxydodecanoyl-CoA <=> H2O + Trans Dodec 2 enoyl CoA | cytosol | - | SEED_fig_6666666_304739_peg_2537 | -
Flavodoxin reductase (NADPH) | H+ + NADPH + Flavodoxin (oxidized) - obsolete => NADP+ + Flavodoxin (reduced) - obsolete | cytosol | 1.19.1.1, 1.19.1. | SEED_fig_6666666_304739_peg_2247 or SEED_fig_6666666_304739_peg_921 or (SEED_fig_6666666_304739_peg_1588 and SEED_fig_6666666_304739_peg_2715) or (SEED_fig_6666666_304739_peg_2715 and SEED_fig_6666666_304739_peg_2855) | -
Glutaredoxin reductase | Glutaredoxin (oxidized) + 2 Reduced glutathione => Glutaredoxin (reduced) + Oxidized glutathione | cytosol | 1.8.4.2 | SEED_fig_6666666_304739_peg_1005 or SEED_fig_6666666_304739_peg_1460 or SEED_fig_6666666_304739_peg_306 | -
SCYSSL | 2 Reduced glutathione + S-Sulfo-L-cysteine <=> L-Cysteine + Oxidized glutathione + H+ + Sulfite | cytosol | - | - | -
Biomass reaction | 0.000215957 10-Formyltetrahydrofolate + 0.497466 L-Alanine + 0.000215957 S-Adenosyl-L-methionine + 0.286451 L-Arginine + 0.233442 L-Asparagine + 0.233442 L-Aspartate + 52.4155 ATP + 0.00504062 Calcium + 0.00504062 Chloride + 0.000557809 CoA + 9.68419e-05 Co2+ + 0.129292 CTP + 0.000686609 Cu2+ + 0.0886878 L-Cysteine + 0.0253397 DATP + 0.0261638 DCTP + 0.0261638 DGTP + 0.0253397 DTTP + 0.000215957 FAD + 0.00650293 Fe2+ + 0.00756142 Fe3+ + 0.254849 L-Glutamine + 0.254849 L-Glutamate + 0.59329 Glycine + 0.208303 GTP + 47.0666 H2O + 0.0917461 L-Histidine + 0.281354 L-Isoleucine + 0.189029 Potassium + 0.436303 L-Leucine + 0.332324 L-Lysine + 0.148832 L-Methionine + 0.00840103 Magnesium + 0.000215957 5,10-Methylenetetrahydrofolate + 0.000669178 Mn2+ + 9.68419e-05 Menaquinol 8 + 0.00177318 NAD+ + 0.000432883 NADP+ + 0.179414 L-Phenylalanine + 0.214074 L-Proline + 0.000215957 Pyridoxal 5'-phosphate + 0.000215957 Riboflavin + 0.208977 L-Serine + 0.004201 Sulfate + 0.000215957 5,6,7,8-Tetrahydrofolate + 0.000215957 Thiamine diphosphate + 0.245675 L-Threonine + 0.0550478 L-Tryptophan + 0.133541 L-Tyrosine + 0.0968419 Undecaprenyl-diphospho-N-acetylmuramoyl-(N-acetylglucosamine)-L-ala-D-glu-meso-2,6-diaminopimeloyl-D-ala-D-ala + 0.139553 UTP + 0.409798 L-Valine + 0.000330231 Zinc => 52.2462 ADP + 52.2462 H+ + 52.242 Phosphate + 0.749462 Diphosphate | cytosol | - | - | -
Acetohydroxy acid isomeroreductase | (S)-2-Acetolactate + H+ + NADPH => (R)-2,3-Dihydroxy-3-methylbutanoate + NADP+ | cytosol | 1.1.1.86 | SEED_fig_6666666_304739_peg_3322 | -
3-ketoacyl-CoA thiolase | 3-Oxohexanoyl-CoA + CoA => Acetyl-CoA + Butanoyl-CoA | cytosol | 2.3.1.9 | SEED_fig_6666666_304739_peg_2501 or SEED_fig_6666666_304739_peg_2830 or SEED_fig_6666666_304739_peg_3410 | -
Hydroxymethylglutaryl CoA synthase (ir) | Acetoacetyl-CoA + Acetyl-CoA + H2O => CoA + H+ + Hydroxymethylglutaryl CoA C27H39N7O20P3S | cytosol | 2.3.3.10 | - | -
Pyruvate synthase | CoA + Pyruvate + Ferredoxin (oxidized form 4:2) <=> Acetyl-CoA + CO2 + H+ + Ferredoxin (reduced form 4:2) | cytosol | - | - | -
Nitrogenase | 16 ATP + 16 H2O + 4 Ferredoxin (reduced form 4:2) + Nitrogen => 16 ADP + 6 H+ + H2 + 2 Ammonium + 16 Phosphate + 4 Ferredoxin (oxidized form 4:2) | cytosol | - | SEED_fig_6666666_304739_peg_2692 | -
3-ketoacyl-CoA thiolase | 3-Oxooctanoyl-CoA + CoA => Acetyl-CoA + Hexanoyl-CoA (n-C6:0CoA) | cytosol | 2.3.1.9 | SEED_fig_6666666_304739_peg_2830 or SEED_fig_6666666_304739_peg_3410 | -
3-ketoacyl-CoA thiolase | 3-Oxodecanoyl-CoA + CoA => Acetyl-CoA + Octanoyl-CoA (n-C8:0CoA) | cytosol | 2.3.1.9 | SEED_fig_6666666_304739_peg_2830 or SEED_fig_6666666_304739_peg_3410 | -
3-ketoacyl-CoA thiolase | 3-Oxododecanoyl-CoA + CoA => Acetyl-CoA + Decanoyl-CoA (n-C10:0CoA) | cytosol | 2.3.1.9 | SEED_fig_6666666_304739_peg_2830 or SEED_fig_6666666_304739_peg_3410 | -
3-ketoacyl-CoA thiolase | 3-Oxotetradecanoyl-CoA + CoA => Acetyl-CoA + Dodecanoyl-CoA (n-C12:0CoA) | cytosol | 2.3.1.9 | SEED_fig_6666666_304739_peg_2830 or SEED_fig_6666666_304739_peg_3410 | -
3-ketoacyl-CoA thiolase | 3-Oxohexadecanoyl-CoA + CoA => Acetyl-CoA + Tetradecanoyl-CoA (n-C14:0CoA) | cytosol | 2.3.1.9 | SEED_fig_6666666_304739_peg_2830 or SEED_fig_6666666_304739_peg_3410 | -
Nicotinate phosphoribosyltransferase | Nicotinate D-ribonucleotide + Diphosphate <=> H+ + Nicotinate + 5-Phospho-alpha-D-ribose 1-diphosphate | cytosol | - | - | -
OP4ENH3 | H2O + 2-Oxopent-4-enoate => 4-Hydroxy-2-oxopentanoate | cytosol | 4.2.1.80 | - | -
Succinyldiaminopimelate transaminase | L-Glutamate + N-Succinyl-2-L-amino-6-oxoheptanedioate => 2-Oxoglutarate + N-Succinyl-LL-2,6-diaminoheptanedioate | cytosol | 2.6.1.17 | SEED_fig_6666666_304739_peg_7 | -

Genes: SEED_fig_6666666_304739_peg_572, SEED_fig_6666666_304739_peg_2537, SEED_fig_6666666_304739_peg_2247, SEED_fig_6666666_304739_peg_921, SEED_fig_6666666_304739_peg_1588, SEED_fig_6666666_304739_peg_2715, SEED_fig_6666666_304739_peg_2855, SEED_fig_6666666_304739_peg_1005, SEED_fig_6666666_304739_peg_1460, SEED_fig_6666666_304739_peg_306, SEED_fig_6666666_304739_peg_3322, SEED_fig_6666666_304739_peg_2501, SEED_fig_6666666_304739_peg_2830, SEED_fig_6666666_304739_peg_3410, SEED_fig_6666666_304739_peg_2692, SEED_fig_6666666_304739_peg_7